Cardiolipin Biosynthesis CL(14:0/i-14:0/a-17:0/a-17:0) (PW204829)

Organism: Homo sapiens
Category: Metabolic

Summary:
Cardiolipin (CL) is an important component of the inner mitochondrial membrane where it constitutes about 20% of the total lipid composition. It is essential for the optimal function of numerous enzymes that are involved in mitochondrial energy metabolism (Wikipedia). Cardiolipin biosynthesis occurs mainly in the mitochondria, but there also exists an alternative synthesis route for CDP-diacylglycerol that takes place in the endoplasmic reticulum. This second route may supplement this pathway. All membrane-localized enzymes are coloured dark green in the image. First, dihydroxyacetone phosphate (or glycerone phosphate) from glycolysis is used by the cytosolic enzyme glycerol-3-phosphate dehydrogenase [NAD(+)] to synthesize sn-glycerol 3-phosphate. Second, the mitochondrial outer membrane enzyme glycerol-3-phosphate acyltransferase esterifies an acyl-group to the sn-1 position of sn-glycerol 3-phosphate to form 1-acyl-sn-glycerol 3-phosphate (lysophosphatidic acid or LPA). Third, the enzyme 1-acyl-sn-glycerol-3-phosphate acyltransferase converts LPA into phosphatidic acid (PA or 1,2-diacyl-sn-glycerol 3-phosphate) by esterifying an acyl-group to the sn-2 position of the glycerol backbone. PA is then transferred to the inner mitochondrial membrane to continue cardiolipin synthesis. Fourth, magnesium-dependent phosphatidate cytidylyltransferase catalyzes the conversion of PA into CDP-diacylglycerol. Fifth, CDP-diacylglycerol--glycerol-3-phosphate 3-phosphatidyltransferase synthesizes phosphatidylglycerophosphate (PGP). Sixth, phosphatidylglycerophosphatase and protein-tyrosine phosphatase dephosphorylates PGP to form phosphatidylglycerol (PG). Last, cardiolipin synthase catalyzes the synthesis of cardiolipin by transferring a phosphatidyl group from a second CDP-diacylglycerol to PG. It requires a divalent metal cation cofactor.

Proteins:
Glycerol-3-phosphate dehydrogenase [NAD(+)], cytoplasmic (GPD1, P21695); 1-Acyl-sn-glycerol-3-phosphate acyltransferase epsilon (AGPAT5, Q9NUQ2); Phosphatidate cytidylyltransferase 2 (CDS2, O95674); CDP-diacylglycerol--glycerol-3-phosphate 3-phosphatidyltransferase, mitochondrial (PGS1, Q32NB8); Phosphatidylglycerophosphatase and protein-tyrosine phosphatase 1 (PTPMT1, Q8WUK0); Cardiolipin synthase (CRLS1, Q9UJA2); Glycerol-3-phosphate acyltransferase

Genes in the diagram:
GPAM

Metabolites:
CDP-DG(a-17:0/a-17:0); Coenzyme A; Cytidine monophosphate; Cytidine triphosphate; Dihydroxyacetone phosphate; Glycerol 3-phosphate; Hydrogen Ion; Isotetradecanoyl-CoA; LysoPA(14:0/0:0); NAD; NADH; PG(16:0/16:0); Phosphate; Pyrophosphate; Tetradecanoyl-CoA ; Water

Reactions among these elements:
1. Dihydroxyacetone phosphate + NADH => Glycerol 3-phosphate + NAD; catalysed by Glycerol-3-phosphate dehydrogenase [NAD(+)], cytoplasmic (GPD1)
2. Tetradecanoyl-CoA  + Glycerol 3-phosphate => Coenzyme A + LysoPA(14:0/0:0); catalysed by Glycerol-3-phosphate acyltransferase (GPAM), glycerol-3-phosphate acyltransferase

References:
PMID 16678169, PMID 21173190, PMID 22409430, PMID 16460752